AGORA2 Helicobacter pylori Hp P 13b: Beta-alanine metabolism
Organism: Helicobacter pylori Hp P 13b
3 reactions and 4 genes.
Reactions are grouped by the subsystem they have in other AGORA2 strains.

1. Aminobutyraldehyde Dehydrogenase (ABUTD), EC 1.2.1.-, 1.2.1.19, 1.2.1.3
   4-Aminobutanal + H2O + NAD+ → 4-Aminobutanoate + 2 H+ + NADH  (cytoplasm)
   Genes: WP_000860971.1 or AYS36_RS06440

2. Aspartate 1-Decarboxylase (ASP1DC), EC 4.1.1.11, 4.1.1.15
   L-aspartate + H+ → beta-alanine + CO2  (cytoplasm)
   Genes: 992107.3.114.peg

3. beta-Alanyl-N(pai)-methyl-L-histidine hydrolase (BAMHH)
   Anserine + H2O ⇌ 3-Methylhistidine + beta-alanine  (cytoplasm)
   Genes: AYS36_RS02450